Path2Models BMID000000142441: Geraniol degradation
Organism: Pseudomonas aeruginosa M18
12 reactions and 13 genes.
The model assigns no subsystems; reactions are grouped by the KEGG pathway of their KEGG reaction, so a group may be only a fragment of its pathway. Arrows are two-way because the pipeline did not curate directions.

reaction | equation | compartment | EC | gene rule | PMID
Geranoyl-CoA:carbon-dioxide ligase (ADP-forming) | 2 H(+) + 3-(4-methylpent-3-en-1-yl)pent-2-enedioyl-CoA + ADP + phosphate <=> ATP + bicarbonate + Geranoyl-CoA | intracellular | 6.4.1.5 | PAM18_2072 or PAM18_2075 | -
R08089 | AH2 + Geranoyl-CoA <=> citronellyll-CoA + an oxidized electron acceptor | intracellular | 1.3.99.- | PAM18_2074 | -
citronellyl-CoA ligase | diphosphate(3-) + AMP + citronellyll-CoA <=> CoA + ATP + citronellate | intracellular | 6.2.1.- | PAM18_2070 | -
R08087 | H2O + (R)-(+)-citronellal + NAD(+) <=> H(+) + H(+) + NADH(2-) + citronellate | intracellular | 1.2.1.- | PAM18_2076 or PAM18_2071 | -
R08096 | H2O + (S)-(-)-citronellal + NAD(+) <=> H(+) + H(+) + NADH(2-) + citronellate | intracellular | 1.2.1.- | PAM18_2076 or PAM18_2071 | -
3-hydroxy-5-methylhex-4-enoyl-CoA:NAD+ oxidoreductase | H(+) + NADH(2-) + 5-methyl-3-oxo-4-hexenoyl-CoA <=> 3-hydroxy-5-methylhex-4-enoyl-CoA + NAD(+) | intracellular | 1.1.1.35 | PAM18_1946 or PAM18_3309 | -
3-hydroxy-5-methylhex-4-enoyl-CoA hydro-lyase | H2O + (2E)-5-methylhexa-2,4-dienoyl-CoA <=> 3-hydroxy-5-methylhex-4-enoyl-CoA | intracellular | 4.2.1.-, 4.2.1.17 | PAM18_1539 or PAM18_1946 or PAM18_3223 or PAM18_3298 or PAM18_3309 | -
alcohol dehydrogenase [NAD(P)+] | (R)-(+)-citronellol + NAD(+) <=> H(+) + NADH(2-) + (R)-(+)-citronellal | intracellular | 1.1.1.- | PAM18_2076 or PAM18_2071 | -
R08084 | H(+) + (R)-(+)-citronellal + NADPH <=> NADP(+) + (R)-(+)-citronellol | intracellular | 1.1.1.183 | PAM18_2071 or PAM18_2076 | -
alcohol dehydrogenase [NAD(P)+] | H(+) + NADH(2-) + (S)-(-)-citronellal <=> NAD(+) + (S)-(-)-citronellol | intracellular | 1.1.1.- | PAM18_2076 or PAM18_2071 | -
3-(4-methylpent-3-en-1-yl)-pent-2-enedioyl-CoA hydro-lyase | H2O + 3-(4-methylpent-3-en-1-yl)pent-2-enedioyl-CoA <=> 3-hydroxy-3-(4-methylpent-3-en-1-yl)glutaryl-CoA(5-) | intracellular | 4.2.1.57 | PAM18_2073 | -
3-hydroxy-3-(4-methylpent-3-en-1-yl)glutaryl-CoA acetate-lyase (7-methyl-3-oxooct-6-enoyl-CoA-forming) | 4 H(+) + acetate + 7-methyl-3-oxooct-6-enoyl-CoA OK <=> 4 H(+) + 3-hydroxy-3-(4-methylpent-3-en-1-yl)glutaryl-CoA(5-) | intracellular | 4.1.3.26, 4.1.3.4 | PAM18_3034 | -